Amino Acid Metabolism in an organism or community that the file does not name
Subsystem of GCF_009874095.1 (pascalaldo/bigg_models_data), a genome-scale metabolic model of an organism or community that the file does not name. It holds 31 reactions and 7 genes.
The model file names no subsystems; reactions are grouped by the subsystem or pathway that their identifiers have in BiGG, VMH, KEGG or MetaCyc, so a group may be only a fragment of its pathway.

reaction | equation | compartment | EC | gene rule | PMID
Aminopeptidase | Gly asn L + H2O <-> L-Asparagine + Glycine | cytosol | - | CLOINNGCF_009874095_06765 | -
Aminopeptidase | Gly asp L + H2O <-> L-Aspartate + Glycine | cytosol | - | CLOINNGCF_009874095_06765 | -
Aminopeptidase | Ala L asp L + H2O <-> L-Alanine + L-Aspartate | cytosol | - | CLOINNGCF_009874095_06765 | -
L-alanine dehydrogenase | L-Alanine + H2O + Nicotinamide adenine dinucleotide -> H+ + Nicotinamide adenine dinucleotide - reduced + Ammonium + Pyruvate | cytosol | 1.4.1.1 | CLOINNGCF_009874095_05640 | -
Aminopeptidase | Ala-Gln + H2O <-> L-Alanine + L-Glutamine | cytosol | - | CLOINNGCF_009874095_06765 | -
Aminopeptidase | H2O + H+ + Met L ala L C8H16N2O3S <-> L-Alanine + L-Methionine | cytosol | - | CLOINNGCF_009874095_06765 | -
Aminopeptidase | Ala-L-Thr-L + H2O <-> L-Alanine + L-Threonine | cytosol | - | CLOINNGCF_009874095_06765 | -
Aminopeptidase | L-alanylglycine + H2O <-> L-Alanine + Glycine | cytosol | - | CLOINNGCF_009874095_06765 | -
Aminopeptidase | Ala L glu L + H2O <-> L-Alanine + L-Glutamate | cytosol | - | CLOINNGCF_009874095_06765 | -
Aminopeptidase | Ala-Leu + H2O <-> L-Alanine + L-Leucine | cytosol | - | CLOINNGCF_009874095_06765 | -
Aminopeptidase | Ala-His + H2O <-> L-Alanine + L-Histidine | cytosol | - | CLOINNGCF_009874095_06765 | -
Gly-Leu aminopeptidase | Gly-Leu + H2O <-> Glycine + L-Leucine + H+ | cytosol | - | CLOINNGCF_009874095_06765 | -
Aminopeptidase | Gly-Gln + H2O <-> L-Glutamine + Glycine | cytosol | - | CLOINNGCF_009874095_06765 | -
Carbamoyl-phosphate synthase (glutamine-hydrolysing) | 2 ATP + L-Glutamine + H2O + Bicarbonate -> 2 ADP + Carbamoyl phosphate + L-Glutamate + 2 H+ + Phosphate | cytosol | - | CLOINNGCF_009874095_21990 and CLOINNGCF_009874095_22025 | -
Aminopeptidase | Gly glu L + H2O <-> L-Glutamate + Glycine | cytosol | - | CLOINNGCF_009874095_06765 | -
Ornithine transacetylase | N2-Acetyl-L-ornithine + L-Glutamate <-> N-Acetyl-L-glutamate + Ornithine | cytosol | 2.3.1.35 | CLOINNGCF_009874095_21665 | -
Aminopeptidase | Gly-Met + H2O <-> Glycine + L-Methionine | cytosol | - | CLOINNGCF_009874095_06765 | -
Gly-Cys aminopeptidase | Gly-Cys + H2O <-> L-Cysteine + Glycine + H+ | cytosol | - | CLOINNGCF_009874095_06765 | -
Gly-Phe aminopeptidase | Gly-Phe + H2O <-> Glycine + L-Phenylalanine + H+ | cytosol | - | CLOINNGCF_009874095_06765 | -
Gly-Try aminopeptidase | Gly-Tyr + H2O <-> Glycine + L-Tyrosine + H+ | cytosol | - | CLOINNGCF_009874095_06765 | -
Phospho-threonine phosphatase | H2O + L-Threonine O-3-phosphate <-> Phosphate + L-Threonine | cytosol | - | CLOINNGCF_009874095_05970 | -
L-Aspartate 2-oxoglutarate aminotransferase | L-Arogenate + Oxaloacetate <-> L-Aspartate + Prephenate + H+ | cytosol | - | - | -
Aminopeptidase | Gly pro L C7H12N2O3 + H2O -> Glycine + H+ + L-Proline | cytosol | - | CLOINNGCF_009874095_06765 | -
Aminopeptidase | H2O + Proline-histidine-glutamine tripeptide -> L-Glutamate + L-Histidine + L-Proline | cytosol | - | CLOINNGCF_009874095_06765 | -
Aminopeptidase | H2O + Lysine-glutamine-glycine tripeptide -> L-Glutamate + Glycine + L-Lysine | cytosol | - | CLOINNGCF_009874095_06765 | -
Aminopeptidase | Glycine-glycine-glutamine tripeptide + H2O -> L-Glutamine + 2 Glycine | cytosol | - | CLOINNGCF_009874095_06765 | -
Aminopeptidase | H2O + Serine-glutamine-glycine tripeptide -> L-Glutamate + Glycine + L-Serine | cytosol | - | CLOINNGCF_009874095_06765 | -
Isobutyryl phosphotransacetylase | Isobutyryl-CoA + Phosphate -> Coenzyme A + Isobutyryl phosphate | cytosol | - | CLOINNGCF_009874095_00990 | -
Isobutyryl p acyl kinase | ADP + Isobutyryl phosphate -> 2 methylpropanoic acid + ATP | cytosol | - | - | -
2 methylpropanoic acid transport H symport | 2 methylpropanoic acid [cytosol] + H+ [cytosol] <-> 2 methylpropanoic acid [extracellular space] + H+ [extracellular space] | several | - | - | -
Shikimate kinase | ATP + Shikimate -> ADP + Shikimate 5-phosphate + H+ | cytosol | - | - | -

Genes: CLOINNGCF_009874095_05640, CLOINNGCF_009874095_06765, CLOINNGCF_009874095_21990, CLOINNGCF_009874095_22025, CLOINNGCF_009874095_21665, CLOINNGCF_009874095_00990, CLOINNGCF_009874095_05970